Cardiolipin Biosynthesis CL(18:2(9Z,12Z)/18:4(6Z,9Z,12Z,15Z)/18:2(9Z,12Z)/20:3(11Z,14Z,17Z)) (SMP0657748)

Organism: Rattus norvegicus
Category: Metabolite Pathway / Metabolic

Summary:
Cardiolipin (CL) is an important component of the inner mitochondrial membrane where it constitutes about 20% of the total lipid composition. It is essential for the optimal function of numerous enzymes that are involved in mitochondrial energy metabolism (Wikipedia). Cardiolipin biosynthesis occurs mainly in the mitochondria, but there also exists an alternative synthesis route for CDP-diacylglycerol that takes place in the endoplasmic reticulum. This second route may supplement this pathway. All membrane-localized enzymes are coloured dark green in the image. First, dihydroxyacetone phosphate (or glycerone phosphate) from glycolysis is used by the cytosolic enzyme glycerol-3-phosphate dehydrogenase [NAD(+)] to synthesize sn-glycerol 3-phosphate. Second, the mitochondrial outer membrane enzyme glycerol-3-phosphate acyltransferase esterifies an acyl-group to the sn-1 position of sn-glycerol 3-phosphate to form 1-acyl-sn-glycerol 3-phosphate (lysophosphatidic acid or LPA). Third, the enzyme 1-acyl-sn-glycerol-3-phosphate acyltransferase converts LPA into phosphatidic acid (PA or 1,2-diacyl-sn-glycerol 3-phosphate) by esterifying an acyl-group to the sn-2 position of the glycerol backbone. PA is then transferred to the inner mitochondrial membrane to continue cardiolipin synthesis. Fourth, magnesium-dependent phosphatidate cytidylyltransferase catalyzes the conversion of PA into CDP-diacylglycerol. Fifth, CDP-diacylglycerol--glycerol-3-phosphate 3-phosphatidyltransferase synthesizes phosphatidylglycerophosphate (PGP). Sixth, phosphatidylglycerophosphatase and protein-tyrosine phosphatase dephosphorylates PGP to form phosphatidylglycerol (PG). Last, cardiolipin synthase catalyzes the synthesis of cardiolipin by transferring a phosphatidyl group from a second CDP-diacylglycerol to PG. It requires a divalent metal cation cofactor.

References:
PMID 15057822, PMID 22673903, PMID 15489334, PMID 15632090